AOryzifermentans (Anna-cell/mimeco): S-methyl-5-thio-alpha-D-ribose 1-phosphate degradation III
Organism: an organism or community that the file does not name
6 reactions and 3 genes.

1. O-acetyl-L-homoserine:methanethiol 3-amino-3-carboxypropyltransferase, EC 2.5.1.49
   MTTL + O-Acetyl-L-homoserine => H+ + L-Methionine + Acetate  (cytosol)
   Genes: WP_089179308.1
   KEGG R00651; MetaNetX MNXR95634

2. O-acetyl-L-homoserine:hydrogen sulfide S-(3-amino-3-carboxypropyl)transferase, EC 2.5.1.49
   O-Acetyl-L-homoserine + H2S => Acetate + Homocysteine  (cytosol)
   Genes: WP_089179308.1
   KEGG R01287; MetaNetX MNXR95631

3. 5-Methylthio-5-deoxy-D-ribose-1-phosphate ketol-isomerase, EC 5.3.1.23
   methylthioribose-1-phosphate <=> methylthioribulose-1-phosphate  (cytosol)
   Genes: WP_089179551.1
   KEGG R04420; MetaNetX MNXR101759

4. O3-acetyl-L-serine:thiosulfate 2-amino-2-carboxyethyltransferase (reducing, L-cysteine-forming), EC 2.5.1.47
   O-Acetyl-L-serine + H2S2O3 + trdrd => H+ + Acetate + L-Cysteine + Sulfite + trdox  (cytosol)
   Genes: WP_089179308.1 or WP_162870719.1
   KEGG R04859; MetaNetX MNXR95636

5. S-methyl-5-thioribose-1-phosphate isomerase, EC 5.3.1.23
   5-Deoxyribose-1-phosphate <=> 5-deoxy-D-ribulose-1-phosphate-c0  (cytosol)
   Genes: WP_089179551.1

6. 5-deoxyribulose-1-phosphate aldolase, EC 4.1.2.62
   5-deoxy-D-ribulose-1-phosphate-c0 <=> Acetaldehyde + Glycerone-phosphate  (cytosol)